target_model_Cluster02_nrps_t1pks (kaist-sbml/gem): genome-scale metabolic model of an organism or community that the file does not name
File target_model_Cluster02_nrps_t1pks.xml in the GitHub repository kaist-sbml/gem.

The model has 1878 reactions, 1860 metabolites and 1386 genes. Metabolites by compartment: cytoplasm 1456, extracellular 404.

Subsystems (reactions, genes):
- Cell Envelope Biosynthesis: 229, 61
- Exchange: 205, 0
- Cofactor and Prosthetic Group Biosynthesis: 199, 166
- Glycerophospholipid Metabolism: 194, 18
- Transport, Membrane: 158, 270
- Nucleotide Salvage Pathway: 95, 44
- Alternate Carbon Metabolism: 85, 135
- Membrane Lipid Metabolism: 45, 37
- Inorganic Ion Transport and Metabolism: 44, 130
- Arginine and Proline Metabolism: 35, 62
- Valine, Leucine, and Isoleucine Metabolism: 30, 64
- Metabolism of xenobiotics by cytochrome P450: 29, 10
- Tyrosine, Tryptophan, and Phenylalanine Metabolism: 28, 33
- Purine and Pyrimidine Biosynthesis: 21, 24
- Glycolysis/Gluconeogenesis: 20, 38
- Methionine Metabolism: 18, 17
- Threonine and Lysine Metabolism: 18, 50
- tRNA Charging: 18, 23
- Oxidative Phosphorylation: 16, 76
- Galactose metabolism: 15, 7
- Pentose Phosphate Pathway: 14, 27
- Histidine Metabolism: 13, 16
- Unassigned: 13, 39
- Cysteine Metabolism: 11, 17
- Citric Acid Cycle: 10, 21
- Murein Biosynthesis: 10, 7
- Purine metabolism: 10, 20
- Murein Recycling: 9, 4
- Porphyrin and chlorophyll metabolism: 9, 8
- Tryptophan metabolism: 9, 11
- Pyrimidine metabolism: 9, 19
- Folate Metabolism: 8, 28
- Glycine and Serine Metabolism: 8, 14
- Steroid hormone biosynthesis: 8, 1
- Amino sugar and nucleotide sugar metabolism: 8, 12
- Alanine and Aspartate Metabolism: 7, 17
- Anaplerotic Reactions: 7, 9
- Inositol Phosphate Metabolism: 7, 8
- Pyruvate Metabolism: 7, 18
- alpha-Linolenic acid metabolism: 7, 14
- Glycolysis / Gluconeogenesis: 7, 5
- Starch and sucrose metabolism: 7, 8
- Fructose and mannose metabolism: 7, 9
- Drug metabolism - other enzymes: 7, 7
- Glutamate Metabolism: 6, 8
- Propanoate Metabolism: 6, 26
- Valine, leucine and isoleucine degradation: 6, 3
- Glycerolipid metabolism: 6, 7
- Reactions with no subsystem: 6, 10
- Nitrogen Metabolism: 5, 10
- Teichoic Acid Biosynthesis: 5, 0
- Glycine, serine and threonine metabolism: 5, 6
- Limonene and pinene degradation: 5, 3
- Sphingolipid metabolism: 5, 5
- Chloroalkane and chloroalkene degradation: 5, 3
- Benzoate Metabolism: 4, 5
- Cysteine and methionine metabolism: 4, 5
- Pentose phosphate pathway: 4, 3
- Pentose and glucuronate interconversions: 4, 3
- Glutathione metabolism: 4, 11
- Drug metabolism - cytochrome P450: 4, 9
- Butanoate Metabolism: 3, 9
- Glycerophospholipid metabolism: 3, 13
- Glycosaminoglycan degradation: 3, 4
- Ether lipid metabolism: 3, 13
- Arginine and proline metabolism: 3, 2
- Carotenoid biosynthesis: 3, 2
- Fatty acid biosynthesis: 3, 2
- Glyoxylate Metabolism: 2, 6
- Nicotinate and nicotinamide metabolism: 2, 43
- Histidine metabolism: 2, 2
- Zeatin biosynthesis: 2, 2
- Naphthalene degradation: 2, 2
- Fatty acid degradation: 2, 3
- Glycosphingolipid biosynthesis - globo series: 2, 3
- Biosynthesis of unsaturated fatty acids: 2, 2
- Steroid degradation: 2, 1
- Ascorbate and aldarate metabolism: 2, 3
- Phenylalanine metabolism: 2, 2
- Propanoate metabolism: 2, 2
- beta-Alanine metabolism: 2, 2
- Thiamine metabolism: 2, 6
- Peptidoglycan biosynthesis: 2, 3
- Glycosphingolipid biosynthesis - ganglio series: 2, 4
- Streptomycin biosynthesis: 2, 2
- Selenocompound metabolism: 2, 2
- Retinol metabolism: 1, 2
- Various types of N-glycan biosynthesis: 1, 2
- Sulfur metabolism: 1, 1
- Other types of O-glycan biosynthesis: 1, 1
- Biosynthesis of ansamycins: 1, 2
- Styrene degradation: 1, 1
- Nitrotoluene degradation: 1, 2
- Geraniol degradation: 1, 1
- Vitamin B6 metabolism: 1, 1
- Lysine degradation: 1, 1
- Carbon fixation in photosynthetic organisms: 1, 2
- Inositol phosphate metabolism: 1, 1
- Biosynthesis of 12-, 14- and 16-membered macrolides: 1, 4
- Fatty acid elongation: 1, 1
- Penicillin and cephalosporin biosynthesis: 1, 6
- Methane metabolism: 1, 2
- Caffeine metabolism: 1, 2
- Aminobenzoate degradation: 1, 1
- One carbon pool by folate: 1, 1
- Tyrosine metabolism: 1, 2
- Sesquiterpenoid and triterpenoid biosynthesis: 1, 1
- Arachidonic acid metabolism: 1, 11
- Linoleic acid metabolism: 1, 11

Biomass reaction S. coelicolor biomass objective function - with 75.7 GAM estimate: 8e-05 phosphatidylinositol (dihexadec-9enoyl, n-C16:1) + 0.001026 phosphatidylethanolamine (dihexadec-9enoyl, n-C16:1) + 0.016297 dGTP + 2.4e-05 Co2+ + 0.25085 L-Glutamate + 0.003933 Triacylglycerol (triante-isopentadecanoyl, ante-iso-C15:0) + 0.00235 molybdopterin guanine dinucleotide + 0.000149 1,2-diisotetradecanoyl-sn-glycerol 3-phosphate + 0.000764 phosphatidylethanolamine (diisotetradecanoyl, iso-C14:0) + 0.002273 Triacylglycerol (triisopentadecanoyl, iso-C15:0) + 0.06539 L-Tyrosine + 0.0708 L-Lysine + 0.13981 L-Leucine + 0.000674 Cu2+ + 0.000269 phosphatidylinositol (diante-isoheptadecanoyl, ante-iso-C17:0) + 0.042326 dCTP + 0.001286 Adenosylcobalamin + 0.002427 Heme O + 0.004952 Calcium + 0.002744 Nicotinamide adenine dinucleotide phosphate + 0.010787 lipoate (protein bound) + 0.55317 Glycine + 0.003472 phosphatidylethanolamine (diante-isoheptadecanoyl, ante-iso-C17:0) + 2.7e-05 phosphatidylinositol (ditetradecanoyl, n-C14:0) + 0.002236 Siroheme + 0.003536 glycerol teichoic acid (n=25), unlinked, glucose substituted + 0.083227 UDP-N-acetyl-D-glucosamine + 0.10195 L-Arginine + 0.000344 phosphatidylinositol (diisohexadecanoyl, iso-C16:0) + 0.12059 L-Methionine + 0.00416 Triacylglycerol (trihexadecanoyl, n-C16:0) + 0.000425 1,2-diisopentadecanoyl-sn-glycerol 3-phosphate + 7e-06 Molybdate + 0.07991 L-Histidine + 0.02984 two linked disacharide tetrapeptide murein units (uncrosslinked, middle of chain) + 5.9e-05 phosphatidylinositol (diisotetradecanoyl, iso-C14:0) + 0.001116 cardiolipin (tetrahexadecanoyl, n-C16:0) + 0.000324 Zinc + 0.18599 L-Aspartate + 0.000125 phosphatidylinositol (diisoheptadecanoyl, iso-C17:0) + 0.000218 phosphatidylethanolamine (dipentadecanoyl, n-C15:0) + 0.000735 1,2-diante-isopentadecanoyl-sn-glycerol 3-phosphate + 0.003778 phosphatidylethanolamine (diante-isopentadecanoyl, ante-iso-C15:0) + 0.002592 Flavin adenine dinucleotide oxidized + 0.008287 Pyridoxal 5'-phosphate + 0.011698 [2Fe-2S] iron-sulfur cluster + 0.042326 dTTP + 0.000796 Triacylglycerol (triisotetradecanoyl, iso-C14:0) + 0.18569 potassium + 0.000287 cardiolipin (tetrahexadec-9-enoyl, n-C16:1) + 0.000227 Triacylglycerol (tripentadecanoyl, n-C15:0) + 0.00481 Thiamine diphosphate + 0.022527 Putrescine + 0.0002 1,2-dihexadec-9-enoyl-sn-glycerol 3-phosphate + 0.000349 phosphatidylethanolamine (ditetradecanoyl, n-C14:0) + 0.000169 phosphatidylinositol (diisopentadecanoyl, iso-C15:0) + 0.001068 Triacylglycerol (trihexadec-9-enoyl, n-C16:1) + 0.003614 Triacylglycerol (triante-isoheptadecanoyl, ante-iso-C17:0) + 0.007428 Fe3+ + 0.016297 dATP + 0.005849 [4Fe-4S] iron-sulfur cluster + 6.1e-05 cardiolipin (tetrapentadecanoyl, n-C15:0) + 0.019494 1,5-Diaminopentane + 0.001682 Triacylglycerol (triisoheptadecanoyl, iso-C17:0) + 0.000778 1,2-dihexadecanoyl-sn-glycerol 3-phosphate + 0.002198 Undecaprenyl diphosphate + 0.18343 L-Asparagine + 4.2e-05 1,2-dipentadecanoyl-sn-glycerol 3-phosphate + 0.166453 UDPgalactose + 0.000307 nickel + 0.004309 10-Formyltetrahydrofolate + 0.004952 Chloride + 0.000293 phosphatidylinositol (diante-isopentadecanoyl, ante-iso-C15:0) + 0.087643 Trehalose + 0.17554 UTP + 0.60978 L-Alanine + 0.000364 Triacylglycerol (tritetradecanoyl, n-C14:0) + 0.001282 bis-molybdopterin guanine dinucleotide + 0.000314 1,2-diisoheptadecanoyl-sn-glycerol 3-phosphate + 0.008349 Biotin + 9.8e-05 cardiolipin (tetratetradecanoyl, n-C14:0) + 0.003997 phosphatidylethanolamine (dihexadecanoyl, n-C16:0) + 0.000451 cardiolipin (isotetraheptadecanoyl, iso-C17:0) + 0.22152 L-Valine + 0.004614 Triacylglycerol (triisohexadecanoyl, iso-C16:0) + 0.08069 L-Cysteine + 0.26691 L-Threonine + 0.154187 Glycogen + 0.13521 L-Phenylalanine + 75.8105 ATP + 0.001055 cardiolipin (ante-isotetrapentadecanoyl, ante-iso-C15:0) + 0.000658 Mn2+ + 0.009842 Spermine + 0.00097 cardiolipin (ante-isotetraheptadecanoyl, ante-iso-C17:0) + 0.00446 5,10-Methylenetetrahydrofolate + 6.8e-05 1,2-ditetradecanoyl-sn-glycerol 3-phosphate + 0.004185 mycothiol (reduced) + 0.013699 Spermidine + 0.00258 Menaquinol 9 + 0.1418 L-Glutamine + 0.002387 Heme A + 0.001616 phosphatidylethanolamine (diisoheptadecanoyl, iso-C17:0) + 0.004431 5-Methyltetrahydrofolate + 0.002184 phosphatidylethanolamine (diisopentadecanoyl, iso-C15:0) + 0.00266 Coenzyme A + 0.004581 5,6,7,8-Tetrahydrofolate + 71.6244 H2O + 0.005085 S-Adenosyl-L-methionine + 0.008253 magnesium + 0.000676 1,2-diante-isoheptadecanoyl-sn-glycerol 3-phosphate + 0.10035 GTP + 0.00061 cardiolipin (isotetrapentadecanoyl, iso-C15:0) + 0.004433 phosphatidylethanolamine (diisohexadecanoyl, iso-C16:0) + 0.00031 phosphatidylinositol (dihexadecanoyl, n-C16:0) + 0.003536 glycerol teichoic acid (n=25), unlinked, unsubstituted + 0.03275 L-Tryptophan + 0.001238 cardiolipin (isotetrahexadecanoyl, iso-C16:0) + 0.000863 1,2-diisohexadecanoyl-sn-glycerol 3-phosphate + 0.37332 L-Proline + 0.21339 L-Serine + 0.030136 two disacharide linked murein units, tetrapeptide corsslinked tetrapeptide (A2pm->D-ala) (middle of chain) + 0.000213 cardiolipin (isotetratetradecanoyl, iso-C14:0) + 0.13226 CTP + 0.012379 Ammonium + 0.24831 L-Isoleucine + 0.003062 Nicotinamide adenine dinucleotide - reduced + 0.003536 glycerol teichoic acid (n=25), unlinked, D-ala substituted + 1.7e-05 phosphatidylinositol (dipentadecanoyl, n-C15:0) + 0.003066 Nicotinamide adenine dinucleotide + 0.004126 Sulfate + 0.00274 Nicotinamide adenine dinucleotide phosphate - reduced + 0.006388 Fe2+ + 0.003306 Protoheme + 0.005397 Riboflavin => 0.24968 UDP + 75.7 ADP + 75.7 Phosphate + 76.5855 H+ + 0.635847 Diphosphate